One subsystem of Escherichia_coli_K12_SEED_model (Dordt-Statistics-Research/Bacterial-Code), a genome-scale metabolic model of Escherichia coli K-12: 16 reactions and 14 genes.
The model file names no subsystems; reactions are grouped by the subsystem or pathway that their identifiers have in BiGG, VMH, KEGG or MetaCyc, so a group may be only a fragment of its pathway.

1. 2 Acetolactate pyruvate lyase carboxylating, EC 4.1.3.18
   2 Pyruvate + H+ → ALCTT + CO2  (cytosol_0)
   Genes: (fig|83333.1.peg.3607 and fig|83333.1.peg.3608) or (unknown gene and fig|83333.1.peg.79)

2. 2 3 Dihydroxy 3 methylbutanoate NADP oxidoreductase isomerizing, EC 1.1.1.86
   ALCTT + NADPH + H+ ⇌ NADP + 2,3-Dihydroxy-isovalerate  (cytosol_0)
   Genes: fig|83333.1.peg.3704

3. 2 3 Dihydroxy 3 methylbutanoate hydro lyase, EC 4.2.1.9
   2,3-Dihydroxy-isovalerate → 3-Methyl-2-oxobutanoate + H2O  (cytosol_0)
   Genes: fig|83333.1.peg.3701

4. 3 Carboxy 3 hydroxy 4 methylpentanoate 3 methyl 2 oxobutanoate lyase, EC 4.1.3.12
   3-Methyl-2-oxobutanoate + Acetyl-CoA + H2O → 2-Isopropylmalate + CoA + H+  (cytosol_0)
   Genes: fig|83333.1.peg.75

5. 2 Isopropylmalate hydro lyase, EC 4.2.1.33
   2-Isopropylmalate ⇌ 2-Isopropylmaleate + H2O  (cytosol_0)
   Genes: fig|83333.1.peg.72 and fig|83333.1.peg.73

6. 3 Isopropylmalate hydro lyase, EC 4.2.1.33
   3-Isopropylmalate ⇌ 2-Isopropylmaleate + H2O  (cytosol_0)
   Genes: fig|83333.1.peg.72 and fig|83333.1.peg.73

7. L Valine 2 oxoglutarate aminotransferase, EC 2.6.1.6
   2-Oxoglutarate + L-Valine ⇌ L-Glutamate + 3-Methyl-2-oxobutanoate  (cytosol_0)
   Genes: fig|83333.1.peg.3700

8. L Isoleucine 2 oxoglutarate aminotransferase, EC 2.6.1.42
   2-Oxoglutarate + L-Isoleucine ⇌ L-Glutamate + 3MOP  (cytosol_0)
   Genes: fig|83333.1.peg.3700

9. L Leucine 2 oxoglutarate aminotransferase, EC 2.6.1.6
   L-Glutamate + 4MOP → 2-Oxoglutarate + L-Leucine  (cytosol_0)
   Genes: fig|83333.1.peg.3700 or fig|83333.1.peg.3964

10. L Valine pyruvate aminotransferase, EC 2.6.1.66
   Pyruvate + L-Valine ⇌ 3-Methyl-2-oxobutanoate + L-Alanine  (cytosol_0)
   Genes: fig|83333.1.peg.3506

11. 3 Isopropylmalate NAD oxidoreductase, EC 1.1.1.85
   NAD + 3-Isopropylmalate → NADH + 2-isopropyl-3-oxosuccinate + H+  (cytosol_0)
   Genes: fig|83333.1.peg.74

12. 2 Oxo 4 methyl 3 carboxypentanoate decarboxylation, EC 1.1.1.85
   2-isopropyl-3-oxosuccinate + H+ → 4MOP + CO2  (cytosol_0)
   Genes: unknown gene

13. L threonine ammonia lyase, EC 4.3.1.19
   L-Threonine → 2-Oxobutyrate + NH3  (cytosol_0)
   Genes: fig|83333.1.peg.3063 or fig|83333.1.peg.3702

14. 2 aceto 2 hydroxybutanoate synthase, EC 4.1.3.18
   2-Oxobutyrate + Pyruvate + H+ → 2-Aceto-2-hydroxybutanoate + CO2  (cytosol_0)
   Genes: (fig|83333.1.peg.3607 and fig|83333.1.peg.3608) or (unknown gene and fig|83333.1.peg.79)

15. ketol acid reductoisomerase 2 Acetolactate, EC 1.1.1.86
   2-Aceto-2-hydroxybutanoate + NADPH + H+ ⇌ NADP + 2,3-Dihydroxy-3-methylvalerate  (cytosol_0)
   Genes: fig|83333.1.peg.3704

16. 2 3 Dihydroxy 3 methylpentanoate hydro lyase, EC 4.2.1.9
   2,3-Dihydroxy-3-methylvalerate → 3MOP + H2O  (cytosol_0)
   Genes: fig|83333.1.peg.3701

Genes: fig|83333.1.peg.3607, fig|83333.1.peg.3608, fig|83333.1.peg.79, fig|83333.1.peg.3701, fig|83333.1.peg.3700, fig|83333.1.peg.74, fig|83333.1.peg.72, fig|83333.1.peg.73, fig|83333.1.peg.75, fig|83333.1.peg.3704, fig|83333.1.peg.3964, fig|83333.1.peg.3063, fig|83333.1.peg.3702, fig|83333.1.peg.3506

Subsystem: Valine, leucine, and isoleucine metabolism